Cardiolipin Biosynthesis CL(i-13:0/19:0/i-19:0/i-20:0) (PW333820)

Organism: Mus musculus
Category: Metabolic
Propagated by homology from PW247371

Summary:
Cardiolipin (CL) is an important component of the inner mitochondrial membrane where it constitutes about 20% of the total lipid composition. It is essential for the optimal function of numerous enzymes that are involved in mitochondrial energy metabolism (Wikipedia). Cardiolipin biosynthesis occurs mainly in the mitochondria, but there also exists an alternative synthesis route for CDP-diacylglycerol that takes place in the endoplasmic reticulum. This second route may supplement this pathway. All membrane-localized enzymes are coloured dark green in the image. First, dihydroxyacetone phosphate (or glycerone phosphate) from glycolysis is used by the cytosolic enzyme glycerol-3-phosphate dehydrogenase [NAD(+)] to synthesize sn-glycerol 3-phosphate. Second, the mitochondrial outer membrane enzyme glycerol-3-phosphate acyltransferase esterifies an acyl-group to the sn-1 position of sn-glycerol 3-phosphate to form 1-acyl-sn-glycerol 3-phosphate (lysophosphatidic acid or LPA). Third, the enzyme 1-acyl-sn-glycerol-3-phosphate acyltransferase converts LPA into phosphatidic acid (PA or 1,2-diacyl-sn-glycerol 3-phosphate) by esterifying an acyl-group to the sn-2 position of the glycerol backbone. PA is then transferred to the inner mitochondrial membrane to continue cardiolipin synthesis. Fourth, magnesium-dependent phosphatidate cytidylyltransferase catalyzes the conversion of PA into CDP-diacylglycerol. Fifth, CDP-diacylglycerol--glycerol-3-phosphate 3-phosphatidyltransferase synthesizes phosphatidylglycerophosphate (PGP). Sixth, phosphatidylglycerophosphatase and protein-tyrosine phosphatase dephosphorylates PGP to form phosphatidylglycerol (PG). Last, cardiolipin synthase catalyzes the synthesis of cardiolipin by transferring a phosphatidyl group from a second CDP-diacylglycerol to PG. It requires a divalent metal cation cofactor.

Reactions among these elements:
1. Dihydroxyacetone phosphate + NADH => Glycerol 3-phosphate + NAD; enzyme: Glycerol-3-phosphate dehydrogenase [NAD(+)], cytoplasmic (Gpd1)
2. Isotridecanoyl-CoA + Glycerol 3-phosphate => Coenzyme A + LysoPA(i-13:0/0:0); enzyme: Glycerol-3-phosphate acyltransferase

Proteins:
Glycerol-3-phosphate dehydrogenase [NAD(+)], cytoplasmic (Gpd1, P13707); Glycerol-3-phosphate dehydrogenase [NAD(+)], cytoplasmic (Gpd1, Q5DTS5); 1-Acyl-sn-glycerol-3-phosphate acyltransferase epsilon (Agpat5, Q9D1E8); 1-acyl-sn-glycerol-3-phosphate acyltransferase epsilon (Agpat5, Q8CGN6); Phosphatidate cytidylyltransferase 2 (Cds2, Q99L43); Phosphatidate cytidylyltransferase 2 (Cds2, Q6NSU1); CDP-diacylglycerol--glycerol-3-phosphate 3-phosphatidyltransferase, mitochondrial (Pgs1, Q8BHF7); CDP-diacylglycerol--glycerol-3-phosphate 3-phosphatidyltransferase, mitochondrial (Pgs1, Q8R4R7); Phosphatidylglycerophosphatase and protein-tyrosine phosphatase 1 (Ptpmt1, Q66GT5); Phosphatidylglycerophosphatase and protein-tyrosine phosphatase 1 (Ptpmt1, Q9D622); Glycerol-3-phosphate acyltransferase; Cardiolipin synthase

Genes in the diagram:
Gpam, Crls1

Metabolites:
CDP-DG(i-19:0/i-20:0); Coenzyme A; Cytidine monophosphate; Cytidine triphosphate; Dihydroxyacetone phosphate; Glycerol 3-phosphate; Hydrogen Ion; Isotridecanoyl-CoA; LysoPA(i-13:0/0:0); NAD; NADH; Nonadecanoyl-CoA; PG(16:0/16:0); Phosphate; Pyrophosphate; Water